Acyl-CoA hydrolysis in Homo sapiens
Subsystem of UO_31 (SysBioChalmers/EnzymeConstrained_humanModels), a genome-scale metabolic model of Homo sapiens. It holds 61 reactions and 5 genes.

1. HMR_0154, EC 3.1.2.2
   H2O + propanoyl-CoA -> CoA + H+ + propanoate  (cytosol)
   Genes: ACOT7 or ACOT2 or ACOT9 or ACOT1
   Evidence: PMID 11013297

2. HMR_0189, EC 3.1.2.2
   H2O + lauroyl-CoA -> CoA + H+ + lauric acid  (cytosol)
   Genes: ACOT7 or ACOT2 or ACOT1

3. Palmitoyl Coenzyme A Hydrolase (HMR_0193), EC 3.1.2.2
   H2O + tridecanoyl-CoA -> CoA + H+ + tridecylic acid  (cytosol)
   Genes: ACOT7 or ACOT2 or ACOT1

4. HMR_0197, EC 3.1.2.2
   H2O + myristoyl-CoA -> CoA + H+ + myristic acid  (cytosol)
   Genes: ACOT7 or ACOT2 or ACOT1

5. Palmitoyl Coenzyme A Hydrolase (HMR_0201), EC 3.1.2.2
   (9E)-tetradecenoyl-CoA + H2O -> (9E)-tetradecenoic acid + CoA + H+  (cytosol)
   Genes: ACOT7 or ACOT2 or ACOT1

6. Palmitoyl Coenzyme A Hydrolase (HMR_0206), EC 3.1.2.2
   (7Z)-tetradecenoyl-CoA + H2O -> (7Z)-tetradecenoic acid + CoA + H+  (cytosol)
   Genes: ACOT7 or ACOT2 or ACOT1

7. Palmitoyl Coenzyme A Hydrolase (HMR_0210), EC 3.1.2.2
   5-tetradecenoyl-CoA + H2O -> CoA + H+ + physeteric acid  (cytosol)
   Genes: ACOT7 or ACOT2 or ACOT1

8. Palmitoyl Coenzyme A Hydrolase (HMR_0214), EC 3.1.2.2
   H2O + pentadecanoyl-CoA -> CoA + H+ + pentadecylic acid  (cytosol)
   Genes: ACOT7 or ACOT2 or ACOT1

9. HMR_0223, EC 3.1.2.2
   H2O + palmitoyl-CoA -> CoA + H+ + palmitate  (cytosol)
   Genes: ACOT7 or ACOT2 or ACOT1

10. HMR_0230, EC 3.1.2.2
   H2O + palmitoleoyl-CoA -> CoA + H+ + palmitolate  (cytosol)
   Genes: ACOT7 or ACOT2 or ACOT1

11. Palmitoyl Coenzyme A Hydrolase (HMR_0234), EC 3.1.2.2
   7-hexadecenoyl-CoA + H2O -> 7-palmitoleic acid + CoA + H+  (cytosol)
   Genes: ACOT7 or ACOT2 or ACOT1

12. Palmitoyl Coenzyme A Hydrolase (HMR_0238), EC 3.1.2.2
   H2O + heptadecanoyl-CoA -> CoA + H+ + margaric acid  (cytosol)
   Genes: ACOT7 or ACOT2 or ACOT1

13. Palmitoyl Coenzyme A Hydrolase (HMR_0242), EC 3.1.2.2
   (10Z)-heptadecenoyl-CoA + H2O -> (10Z)-heptadecenoic acid + CoA + H+  (cytosol)
   Genes: ACOT7 or ACOT2 or ACOT1

14. Palmitoyl Coenzyme A Hydrolase (HMR_0246), EC 3.1.2.2
   9-heptadecenoyl-CoA + H2O -> 9-heptadecylenic acid + CoA + H+  (cytosol)
   Genes: ACOT7 or ACOT2 or ACOT1

15. HMR_0250, EC 3.1.2.2
   H2O + stearoyl-CoA -> CoA + H+ + stearate  (cytosol)
   Genes: ACOT7 or ACOT2 or ACOT1
   Evidence: PMID 10092594, 9153233, 16103133, 16940157, 10578051

16. Palmitoyl Coenzyme A Hydrolase (HMR_0256), EC 3.1.2.2
   (13Z)-octadecenoyl-CoA + H2O -> (13Z)-octadecenoic acid + CoA + H+  (cytosol)
   Genes: ACOT7 or ACOT2 or ACOT1

17. Palmitoyl Coenzyme A Hydrolase (HMR_0260), EC 3.1.2.2
   cis-vaccenoyl-CoA + H2O -> cis-vaccenic acid + CoA + H+  (cytosol)
   Genes: ACOT7 or ACOT2 or ACOT1

18. HMR_0264, EC 3.1.2.2
   H2O + oleoyl-CoA -> CoA + H+ + oleate  (cytosol)
   Genes: ACOT7 or ACOT2 or ACOT1

19. Palmitoyl Coenzyme A Hydrolase (HMR_0268), EC 3.1.2.2
   (9E)-octadecenoyl-CoA + H2O -> CoA + elaidate + H+  (cytosol)
   Genes: ACOT7 or ACOT2 or ACOT1

20. Palmitoyl Coenzyme A Hydrolase (HMR_0272), EC 3.1.2.2
   (7Z)-octadecenoyl-CoA + H2O -> (7Z)-octadecenoic acid + CoA + H+  (cytosol)
   Genes: ACOT7 or ACOT2 or ACOT1

21. Palmitoyl Coenzyme A Hydrolase (HMR_0276), EC 3.1.2.2
   (6Z,9Z)-octadecadienoyl-CoA + H2O -> (6Z,9Z)-octadecadienoic acid + CoA + H+  (cytosol)
   Genes: ACOT7 or ACOT2 or ACOT1

22. Palmitoyl Coenzyme A Hydrolase (HMR_0280), EC 3.1.2.2
   H2O + nonadecanoyl-CoA -> CoA + H+ + nonadecylic acid  (cytosol)
   Genes: ACOT7 or ACOT2 or ACOT1

23. HMR_0284, EC 3.1.2.2
   eicosanoyl-CoA + H2O -> CoA + eicosanoate + H+  (cytosol)
   Genes: ACOT7 or ACOT2 or ACOT1
   Evidence: PMID 10092594, 9153233, 16103133, 16940157, 10578051

24. Palmitoyl Coenzyme A Hydrolase (HMR_0290), EC 3.1.2.2
   (13Z)-eicosenoyl-CoA + H2O -> (13Z)-eicosenoic acid + CoA + H+  (cytosol)
   Genes: ACOT7 or ACOT2 or ACOT1

25. HMR_0294, EC 3.1.2.2
   (11Z)-eicosenoyl-CoA + H2O -> cis-gondoic acid + CoA + H+  (cytosol)
   Genes: ACOT7 or ACOT2 or ACOT1

26. Palmitoyl Coenzyme A Hydrolase (HMR_0298), EC 3.1.2.2
   9-eicosenoyl-CoA + H2O -> 9-eicosenoic acid + CoA + H+  (cytosol)
   Genes: ACOT7 or ACOT2 or ACOT1

27. Palmitoyl Coenzyme A Hydrolase (HMR_0302), EC 3.1.2.2
   (8Z,11Z)-eicosadienoyl-CoA + H2O -> 8,11-eicosadienoic acid + CoA + H+  (cytosol)
   Genes: ACOT7 or ACOT2 or ACOT1

28. Palmitoyl Coenzyme A Hydrolase (HMR_0306), EC 3.1.2.2
   (5Z,8Z,11Z)-eicosatrienoyl-CoA + H2O -> CoA + H+ + mead acid  (cytosol)
   Genes: ACOT7 or ACOT2 or ACOT1

29. Palmitoyl Coenzyme A Hydrolase (HMR_0310), EC 3.1.2.2
   H2O + heneicosanoyl-CoA -> CoA + H+ + henicosanoic acid  (cytosol)
   Genes: ACOT7 or ACOT2 or ACOT1

30. HMR_0314, EC 3.1.2.2
   docosanoyl-CoA + H2O -> behenic acid + CoA + H+  (cytosol)
   Genes: ACOT7 or ACOT2 or ACOT1
   Evidence: PMID 10092594, 9153233, 16103133, 16940157, 10578051

31. HMR_0320, EC 3.1.2.2
   (13Z)-docosenoyl-CoA + H2O -> cis-erucic acid + CoA + H+  (cytosol)
   Genes: ACOT7 or ACOT2 or ACOT1

32. Palmitoyl Coenzyme A Hydrolase (HMR_0324), EC 3.1.2.2
   (11Z)-docosenoyl-CoA + H2O -> cis-cetoleic acid + CoA + H+  (cytosol)
   Genes: ACOT7 or ACOT2 or ACOT1

33. Palmitoyl Coenzyme A Hydrolase (HMR_0328), EC 3.1.2.2
   H2O + tricosanoyl-CoA -> CoA + H+ + tricosanoic acid  (cytosol)
   Genes: ACOT7 or ACOT2 or ACOT1

34. HMR_0332, EC 3.1.2.2
   H2O + tetracosanoyl-CoA -> CoA + H+ + lignocerate  (cytosol)
   Genes: ACOT7 or ACOT2 or ACOT1
   Evidence: PMID 10092594, 9153233, 16103133, 16940157, 10578051

35. HMR_0338, EC 3.1.2.2
   (15Z)-tetracosenoyl-CoA + H2O -> CoA + H+ + nervonic acid  (cytosol)
   Genes: ACOT7 or ACOT2 or ACOT1

36. HMR_0342, EC 3.1.2.2
   H2O + hexacosanoyl-CoA -> cerotic acid + CoA + H+  (cytosol)
   Genes: ACOT7 or ACOT2 or ACOT1

37. Palmitoyl Coenzyme A Hydrolase (HMR_0346), EC 3.1.2.2
   H2O + hexacosenoyl-CoA -> CoA + H+ + ximenic acid  (cytosol)
   Genes: ACOT7 or ACOT2 or ACOT1

38. HMR_0350, EC 3.1.2.2
   H2O + linolenoyl-CoA -> CoA + H+ + linolenate  (cytosol)
   Genes: ACOT7 or ACOT2 or ACOT1

39. Palmitoyl Coenzyme A Hydrolase (HMR_0354), EC 3.1.2.2
   (6Z,9Z,12Z,15Z)-octadecatetraenoyl-CoA + H2O -> CoA + H+ + stearidonic acid  (cytosol)
   Genes: ACOT7 or ACOT2 or ACOT1

40. Palmitoyl Coenzyme A Hydrolase (HMR_0358), EC 3.1.2.2
   (8Z,11Z,14Z,17Z)-eicosatetraenoyl-CoA + H2O -> CoA + H+ + omega-3-arachidonic acid  (cytosol)
   Genes: ACOT7 or ACOT2 or ACOT1

41. Palmitoyl Coenzyme A Hydrolase (HMR_0362), EC 3.1.2.2
   (5Z,8Z,11Z,14Z,17Z)-eicosapentaenoyl-CoA + H2O -> CoA + EPA + H+  (cytosol)
   Genes: ACOT7 or ACOT2 or ACOT1

42. Palmitoyl Coenzyme A Hydrolase (HMR_0366), EC 3.1.2.2
   (7Z,10Z,13Z,16Z,19Z)-docosapentaenoyl-CoA + H2O -> CoA + DPA + H+  (cytosol)
   Genes: ACOT7 or ACOT2 or ACOT1

43. Palmitoyl Coenzyme A Hydrolase (HMR_0370), EC 3.1.2.2
   (9Z,12Z,15Z,18Z,21Z)-tetracosapentaenoyl-CoA + H2O -> (9Z,12Z,15Z,18Z,21Z)-TPA + CoA + H+  (cytosol)
   Genes: ACOT7 or ACOT2 or ACOT1

44. Palmitoyl Coenzyme A Hydrolase (HMR_0374), EC 3.1.2.2
   (6Z,9Z,12Z,15Z,18Z,21Z)-tetracosahexaenoyl-CoA + H2O -> (6Z,9Z,12Z,15Z,18Z,21Z)-THA + CoA + H+  (cytosol)
   Genes: ACOT7 or ACOT2 or ACOT1

45. Palmitoyl Coenzyme A Hydrolase (HMR_0378), EC 3.1.2.2
   (4Z,7Z,10Z,13Z,16Z,19Z)-docosahexaenoyl-CoA + H2O -> CoA + DHA + H+  (cytosol)
   Genes: ACOT7 or ACOT2 or ACOT1

46. Palmitoyl Coenzyme A Hydrolase (HMR_0382), EC 3.1.2.2
   (11Z,14Z,17Z)-eicosatrienoyl-CoA + H2O -> (11Z,14Z,17Z)-eicosatrienoic acid + CoA + H+  (cytosol)
   Genes: ACOT7 or ACOT2 or ACOT1

47. Palmitoyl Coenzyme A Hydrolase (HMR_0386), EC 3.1.2.2
   13,16,19-docosatrienoyl-CoA + H2O -> 13,16,19-docosatrienoic acid + CoA + H+  (cytosol)
   Genes: ACOT7 or ACOT2 or ACOT1

48. Palmitoyl Coenzyme A Hydrolase (HMR_0390), EC 3.1.2.2
   10,13,16,19-docosatetraenoyl-CoA + H2O -> 10,13,16,19-docosatetraenoic acid + CoA + H+  (cytosol)
   Genes: ACOT7 or ACOT2 or ACOT1

49. Palmitoyl Coenzyme A Hydrolase (HMR_0394), EC 3.1.2.2
   12,15,18,21-tetracosatetraenoyl-CoA + H2O -> 12,15,18,21-tetracosatetraenoic acid + CoA + H+  (cytosol)
   Genes: ACOT7 or ACOT2 or ACOT1

50. HMR_0398, EC 3.1.2.2
   H2O + linoleoyl-CoA -> CoA + H+ + linoleate  (cytosol)
   Genes: ACOT7 or ACOT2 or ACOT1

51. HMR_0402, EC 3.1.2.2
   gamma-linolenoyl-CoA + H2O -> CoA + gamma-linolenate + H+  (cytosol)
   Genes: ACOT7 or ACOT2 or ACOT1

52. Palmitoyl Coenzyme A Hydrolase (HMR_0406), EC 3.1.2.2
   dihomo-gamma-linolenoyl-CoA + H2O -> CoA + dihomo-gamma-linolenate + H+  (cytosol)
   Genes: ACOT7 or ACOT2 or ACOT1

53. Palmitoyl Coenzyme A Hydrolase (HMR_0410), EC 3.1.2.2
   arachidonyl-CoA + H2O -> arachidonate + CoA + H+  (cytosol)
   Genes: ACOT7 or ACOT2 or ACOT1

54. Palmitoyl Coenzyme A Hydrolase (HMR_0414), EC 3.1.2.2
   (7Z,10Z,13Z,16Z)-docosatetraenoyl-CoA + H2O -> adrenic acid + CoA + H+  (cytosol)
   Genes: ACOT7 or ACOT2 or ACOT1

55. Palmitoyl Coenzyme A Hydrolase (HMR_0418), EC 3.1.2.2
   (9Z,12Z,15Z,18Z)-tetracosatetraenoyl-CoA + H2O -> (9Z,12Z,15Z,18Z)-TTA + CoA + H+  (cytosol)
   Genes: ACOT7 or ACOT2 or ACOT1

56. Palmitoyl Coenzyme A Hydrolase (HMR_0422), EC 3.1.2.2
   (6Z,9Z,12Z,15Z,18Z)-tetracosapentaenoyl-CoA + H2O -> (6Z,9Z,12Z,15Z,18Z)-TPA + CoA + H+  (cytosol)
   Genes: ACOT7 or ACOT2 or ACOT1

57. Palmitoyl Coenzyme A Hydrolase (HMR_0426), EC 3.1.2.2
   (4Z,7Z,10Z,13Z,16Z)-docosapentaenoyl-CoA + H2O -> (4Z,7Z,10Z,13Z,16Z)-DPA + CoA + H+  (cytosol)
   Genes: ACOT7 or ACOT2 or ACOT1

58. Palmitoyl Coenzyme A Hydrolase (HMR_0430), EC 3.1.2.2
   (11Z,14Z)-eicosadienoyl-CoA + H2O -> (11Z,14Z)-eicosadienoic acid + CoA + H+  (cytosol)
   Genes: ACOT7 or ACOT2 or ACOT1

59. Palmitoyl Coenzyme A Hydrolase (HMR_0434), EC 3.1.2.2
   (13Z,16Z)-docosadienoyl-CoA + H2O -> (13Z,16Z)-docosadienoic acid + CoA + H+  (cytosol)
   Genes: ACOT7 or ACOT2 or ACOT1

60. Palmitoyl Coenzyme A Hydrolase (HMR_0438), EC 3.1.2.2
   10,13,16-docosatrienoyl-CoA + H2O -> 10,13,16-docosatriynoic acid + CoA + H+  (cytosol)
   Genes: ACOT7 or ACOT2 or ACOT1

61. Choloyl Coenzyme A Hydrolase (HMR_3475), EC 3.1.2.27
   acetyl-CoA + H2O -> acetate + CoA + H+  (peroxisome)
   Genes: ACOT8
   Evidence: PMID 10092594, 16756494

Genes: ACOT7, ACOT2, ACOT9, ACOT1, ACOT8